L-lysine fermentation to acetate and butanoate in an organism or community that the file does not name
Subsystem of C_symbiosum (DriesClose/Validation-PaRMMoSaHN), a genome-scale metabolic model of an organism or community that the file does not name. It holds 5 reactions and 9 genes.

- Phosphate + Acetyl-CoA ⇌ CoA + Acetylphosphate in the cytosol. acetyl-CoA:phosphate acetyltransferase (EC 2.3.1.8), encoded by NOEMGP_01585.
- ATP + Acetate ⇌ ADP + Acetylphosphate in the cytosol. ATP:acetate phosphotransferase (EC 2.7.2.1), encoded by NOEMGP_01590.
- 2 Acetyl-CoA ⇌ CoA + Acetoacetyl-CoA in the cytosol. Acetyl-CoA:acetyl-CoA C-acetyltransferase (EC 2.3.1.16, 2.3.1.9), encoded by NOEMGP_10645 or NOEMGP_14215 or NOEMGP_15040.
- 2 NADH + Crotonyl-CoA + 2 Oxidizedferredoxin → 2 NAD + Butyryl-CoA + 2 Reducedferredoxin in the cytosol. Butyryl-CoA dehydrogenase (Etf complex) (EC 1.3.1.109), encoded by (NOEMGP_09925 or NOEMGP_10620 or NOEMGP_10705) and NOEMGP_10625.
- Acetyl-CoA + Butyryl-CoA ⇌ CoA + 3-Oxohexanoyl-CoA in the cytosol. butanoyl-CoA:acetyl-CoA C-butanoyltransferase (EC 2.3.1.9, 2.3.1.16), encoded by NOEMGP_10645 or NOEMGP_14215 or NOEMGP_15040.

Genes: NOEMGP_01585, NOEMGP_10645, NOEMGP_14215, NOEMGP_15040, NOEMGP_01590, NOEMGP_09925, NOEMGP_10620, NOEMGP_10705, NOEMGP_10625